553199.9 (emmamglass/PATHGENN): beta-Alanine metabolism
Organism: Cutibacterium acnes SK137
4 reactions and 4 genes.
The model file names no subsystems; reactions are grouped by the subsystem or pathway that their identifiers have in BiGG, VMH, KEGG or MetaCyc, so a group may be only a fragment of its pathway.
Gene identifiers with a prefix, such as dex:HWD60_13890, appear to be sequence matches in KEGG and can belong to other species.

reaction | equation | compartment | EC | gene rule | PMID
3-Hydroxypropionyl-CoA hydro-lyase | 3-Hydroxypropanoyl-CoA <=> Acrylyl-CoA + H2O | cytosol | 4.2.1.116, 4.2.1.17 | dex:HWD60_13890 or pak:HMPREF0675_4955 | -
3-aminopropanal:NAD+ oxidoreductase | 3-Aminopropanal + H2O + NAD <=> beta-Alanine + NADH + 2 H+ | cytosol | 1.2.1.-, 1.2.1.19, 1.2.1.3 | sld:T261_0279 | -
3-Oxopropanoate:NAD+ oxidoreductase (decarboxylating, | NAD + CoA + 3-Oxopropanoate <=> NADH + CO2 + Acetyl-CoA | cytosol | 1.2.1.18, 1.2.1.27 | pak:HMPREF0675_3499 | -
3-Oxopropanoate:NADP+ oxidoreductase (decarboxylating, | NADP + CoA + 3-Oxopropanoate <=> NADPH + CO2 + Acetyl-CoA | cytosol | 1.2.1.18 | pak:HMPREF0675_3499 | -

Genes: dex:HWD60_13890, pak:HMPREF0675_4955, sld:T261_0279, pak:HMPREF0675_3499